Pathway: Chloroalkane and chloroalkene degradation - Pseudonocardia sp. HH130629-09
KEGG pathway pseh00625
Organism: Pseudonocardia sp. HH130629-09 (Prokaryotes > Bacteria > Actinomycetota > Pseudonocardia)
Derived from the reference map by orthology, which does not show that the pathway is active here.
Class: Metabolism > Xenobiotics biodegradation and metabolism

[Reactions]
- Formaldehyde => Formate. Formaldehyde + NAD+ + H2O <=> Formate + NADH + H+ (R00604, EC 1.2.1.46). Catalysed by glutathione-independent formaldehyde dehydrogenase: XF36_10055.
- Formaldehyde => Formate. 2 Formaldehyde + H2O <=> Formate + Methanol (R00614, EC 1.2.98.1). Catalysed by formaldehyde dismutase / methanol dehydrogenase: XF36_28100.
- 2-Chloroethanol => Chloroacetaldehyde. 2-Chloroethanol + 2 Ferricytochrome c <=> Chloroacetaldehyde + 2 Ferrocytochrome c + 2 H+ (R05285, EC 1.1.2.8). Catalysed by alcohol dehydrogenase (cytochrome c): XF36_14225.
- Chloroacetaldehyde => Chloroacetic acid. Chloroacetaldehyde + NAD+ + H2O <=> Chloroacetic acid + NADH + H+ (R05286, EC 1.2.1.3). Catalysed by aldehyde dehydrogenase (NAD+): XF36_03390, XF36_18570, XF36_23890, XF36_16195, XF36_16230, XF36_02715, XF36_26535.
- Chloroacetic acid => Glycolate. Chloroacetic acid + H2O <=> Glycolate + Hydrochloric acid (R05287, EC 3.8.1.2, 3.8.1.3). Catalysed by 2-haloacid dehalogenase: XF36_14755; haloacetate dehalogenase: XF36_03790.
- trans-3-Chloroallyl aldehyde => trans-3-Chloroacrylic acid. trans-3-Chloroallyl aldehyde + H2O <=> trans-3-Chloroacrylic acid + 2 H+ (R05237, EC 1.2.1.3). Catalysed by aldehyde dehydrogenase (NAD+): XF36_03390, XF36_18570, XF36_23890, XF36_16195, XF36_16230, XF36_02715, XF36_26535.
- cis-3-Chloroallyl aldehyde => cis-3-Chloroacrylic acid. cis-3-Chloroallyl aldehyde + H2O <=> cis-3-Chloroacrylic acid + 2 H+ (R05238, EC 1.2.1.3). Catalysed by aldehyde dehydrogenase (NAD+): XF36_03390, XF36_18570, XF36_23890, XF36_16195, XF36_16230, XF36_02715, XF36_26535.
